One subsystem of AGORA2 Blautia nov ERR1022338, a genome-scale metabolic model of Blautia nov ERR1022338, version 2.01: 6 reactions and 9 genes.

1. arabinotriose arabinosidase, EC 3.2.1.55
   Arabinotriose + 2 H2O -> 3 L-arabinose  (extracellular space)
   Genes: ERR1022338.contigs.RAST.CDS.2342

2. a-galactosidase (stachyose), EC 3.2.1.22
   H2O + Stachyose <-> D-Galactose + Raffinose  (cytosol)
   Genes: ERR1022338.contigs.RAST.CDS.2504 or ERR1022338.contigs.RAST.CDS.3018 or ERR1022338.contigs.RAST.CDS.2506 or ERR1022338.contigs.RAST.CDS.2865 or ERR1022338.contigs.RAST.CDS.1756

3. Raffinose galactohydrolase, EC 3.2.1.22
   H2O + Raffinose -> D-Galactose + Sucrose  (cytosol)
   Genes: ERR1022338.contigs.RAST.CDS.3018 or ERR1022338.contigs.RAST.CDS.2504 or ERR1022338.contigs.RAST.CDS.1756 or ERR1022338.contigs.RAST.CDS.2865 or ERR1022338.contigs.RAST.CDS.2506

4. sucrose hydrolyzing enzyme, EC 3.2.1.26
   H2O + Sucrose -> D-Fructose + D-glucose  (cytosol)
   Genes: ERR1022338.contigs.RAST.CDS.2657 or ERR1022338.contigs.RAST.CDS.3721

5. raffinose hydrolyzing enzyme, EC 3.2.1.26
   H2O + Raffinose -> D-Fructose + Melibiose  (cytosol)
   Genes: ERR1022338.contigs.RAST.CDS.2028

6. a-galactosidase (melibiose), EC 3.2.1.22
   H2O + Melibiose -> D-Galactose + D-glucose  (cytosol)
   Genes: ERR1022338.contigs.RAST.CDS.2504 or ERR1022338.contigs.RAST.CDS.3018 or ERR1022338.contigs.RAST.CDS.2865 or ERR1022338.contigs.RAST.CDS.2506 or ERR1022338.contigs.RAST.CDS.1756

Subsystem: Plant polysaccharide degradation